# Inositol phosphate metabolism - Vibrio sp. B1Z05
KEGG pathway viq00562
Organism: Vibrio sp. B1Z05 (Prokaryotes > Bacteria > other Gammaproteobacteria > Vibrio)
Derived from the reference map by orthology, which does not show that the pathway is active here.
Only part of this genome's gene assignments is listed here.
Class: Metabolism > Carbohydrate metabolism

Reactions:
* 1D-myo-Inositol 3-phosphate => myo-Inositol. 1D-myo-Inositol 3-phosphate + H2O <=> myo-Inositol + Orthophosphate (R01187, EC 3.1.3.25). Catalysed by myo-inositol-1(or 4)-monophosphatase: suhB (QV280_10095).
* Inositol 1-phosphate => myo-Inositol. Inositol 1-phosphate + H2O <=> myo-Inositol + Orthophosphate (R01185, EC 3.1.3.25). Catalysed by myo-inositol-1(or 4)-monophosphatase: suhB.
* Glycerone phosphate => D-Glyceraldehyde 3-phosphate. D-Glyceraldehyde 3-phosphate <=> Glycerone phosphate (R01015, EC 5.3.1.1). Catalysed by triosephosphate isomerase (TIM): tpiA (QV280_11770).
* myo-Inositol 4-phosphate => myo-Inositol. myo-Inositol 4-phosphate + H2O <=> myo-Inositol + Orthophosphate (R01186, EC 3.1.3.25). Catalysed by myo-inositol-1(or 4)-monophosphatase: suhB.
